AGORA2 Capnocytophaga sp oral taxon 338 str F0234: Alanine and aspartate metabolism
Organism: Capnocytophaga sp oral taxon 338 str F0234
5 reactions and 5 genes.

- L-alanine <-> D-alanine in the cytosol. Alanine Racemase (EC 5.1.1.1), encoded by HMPREF9071_RS04485.
- 2 D-alanine + ATP -> ADP + D-Alanyl-D-alanine + proton + hydrogenphosphate in the cytosol. D-alanine--D-alanine ligase (EC 6.3.2.4), no gene assigned.
- L-asparagine + Water -> L-aspartate + Ammonium in the cytosol. L-Asparagine Amidohydrolase / Cyanoamino Acid Metabolism / Nitrogen Metabolism Ec:3.5.1.1 Ec:3.5.1.38, encoded by HMPREF9071_RS06960.
- L-aspartate -> Fumarate + Ammonium in the cytosol. L-aspartase (EC 4.3.1.1), encoded by HMPREF9071_RS00305 or HMPREF9071_RS09975.
- 2-Oxoglutarate + L-aspartate <-> L-glutamate + Oxaloacetate in the cytosol. Aspartate Transaminase (EC 2.6.1.1), encoded by HMPREF9071_RS10410.